Path2Models BMID000000141947: Tropane, piperidine and pyridine alkaloid biosynthesis
Organism: Nocardiopsis dassonvillei (strain ATCC 23218 / DSM 43111 / IMRU 509 / JCM 7437 / NCTC 10488)
2 reactions and 4 genes.
The model assigns no subsystems; reactions are grouped by the KEGG pathway of their KEGG reaction, so a group may be only a fragment of its pathway. Arrows are two-way because the pipeline did not curate directions.

1. L-Phenylalanine:2-oxoglutarate aminotransferase (MNXR32168_i), EC 2.6.1.1, 2.6.1.24, 2.6.1.42, 2.6.1.5, 2.6.1.57, 2.6.1.58, 2.6.1.60, 2.6.1.7, 2.6.1.9
   2-oxoglutarate + L-phenylalanine ⇌ keto-phenylpyruvate + L-glutamate  (intracellular)
   Genes: Ndas_3191 or Ndas_3433 or Ndas_4642 or Ndas_0583
   KEGG R00694

2. L-phenylalanine:pyruvate aminotransferase (MNXR8072_i), EC 2.6.1.58
   pyruvate + L-phenylalanine ⇌ keto-phenylpyruvate + L-alanine zwitterion  (intracellular)
   Genes: Ndas_0583 or Ndas_3191 or Ndas_3433 or Ndas_4642
   KEGG R00692

Genes: Ndas_3191, Ndas_3433, Ndas_4642, Ndas_0583